Path2Models BMID000000140920: alpha-Linolenic acid metabolism
Organism: Rahnella aquatilis (strain ATCC 33071 / DSM 4594 / JCM 1683 / NBRC 105701 / NCIMB 13365 / CIP 78.65)
2 reactions and 1 gene.
The model assigns no subsystems; reactions are grouped by the KEGG pathway of their KEGG reaction, so a group may be only a fragment of its pathway. Arrows are two-way because the pipeline did not curate directions.

reaction | equation | compartment | EC | gene rule | PMID
MNXR48832_i: R07859 | alpha-linolenate + 1-acylglycerophosphocholine ⇌ a 1,2-diacyl-sn-glycero-3-phosphocholine + H2O | intracellular | 3.1.1.4 | Rahaq2_4342 | -
MNXR60536_i: R07860 | 2-acylglycerophosphocholine + alpha-linolenate ⇌ a 1,2-diacyl-sn-glycero-3-phosphocholine + H2O | intracellular | 3.1.1.32 | Rahaq2_4342 | -